Pathway: Biosynthesis of secondary metabolites - Chlamydia trachomatis IU824
KEGG pathway ctri01110
Organism: Chlamydia trachomatis IU824 (Prokaryotes > Bacteria > Chlamydiota > Chlamydia)
Derived from the reference map by orthology, which does not show that the pathway is active here.
Class: Pathway map

Heme biosynthesis, plants and bacteria, glutamate => heme (module M00121, complete in this genome)
1. L-Glutamate <=> L-Glutamyl-tRNA(Glu). tRNA(Glu) + L-Glutamate + ATP <=> L-Glutamyl-tRNA(Glu) + Diphosphate + AMP (R05578, EC 6.1.1.17). Catalysed by glutamyl-tRNA synthetase: gltX (BN197_4521).
2. L-Glutamyl-tRNA(Glu) <=> (S)-4-Amino-5-oxopentanoate. L-Glutamyl-tRNA(Glu) + NADPH + H+ <=> (S)-4-Amino-5-oxopentanoate + tRNA(Glu) + NADP+ (R04109, EC 1.2.1.70). Catalysed by glutamyl-tRNA reductase: hemA (BN197_6721).
3. (S)-4-Amino-5-oxopentanoate <=> 5-Aminolevulinate. 5-Aminolevulinate <=> (S)-4-Amino-5-oxopentanoate (R02272, EC 5.4.3.8). Catalysed by glutamate-1-semialdehyde 2,1-aminomutase: hemL (BN197_2091).
4. 5-Aminolevulinate <=> Porphobilinogen. 2 5-Aminolevulinate <=> Porphobilinogen + 2 H2O (R00036, EC 4.2.1.24). Catalysed by porphobilinogen synthase: hemB (BN197_6421).
5. Porphobilinogen <=> Hydroxymethylbilane. 4 Porphobilinogen + H2O <=> Hydroxymethylbilane + 4 Ammonia (R00084, EC 2.5.1.61). Catalysed by hydroxymethylbilane synthase: hemC (BN197_2991).
6. Hydroxymethylbilane <=> Uroporphyrinogen III. Hydroxymethylbilane <=> Uroporphyrinogen III + H2O (R03165, EC 4.2.1.75). Catalysed by uroporphyrinogen-III synthase: BN197_4391.
7. Uroporphyrinogen III <=> Coproporphyrinogen III. Uroporphyrinogen III <=> Coproporphyrinogen III + 4 CO2 (R03197, EC 4.1.1.37). Catalysed by uroporphyrinogen decarboxylase: hemE (BN197_7571).
8. Coproporphyrinogen III <=> Protoporphyrinogen IX. Coproporphyrinogen III + 2 S-Adenosyl-L-methionine <=> Protoporphyrinogen IX + 2 CO2 + 2 L-Methionine + 2 5'-Deoxyadenosine (R06895, EC 1.3.98.3). Catalysed by oxygen-independent coproporphyrinogen III oxidase: hemN_1 (BN197_7561).
9. Protoporphyrinogen IX <=> Protoporphyrin. Protoporphyrinogen IX + 3 Oxygen <=> Protoporphyrin + 3 Hydrogen peroxide (R03222, EC 1.3.3.4). Catalysed by protoporphyrinogen/coproporphyrinogen III oxidase: hemG (BN197_7551).
10. Protoporphyrin <=> Heme. Protoporphyrin + Fe2+ <=> Heme + 2 H+ (R00310, EC 4.98.1.1). Catalysed by protoporphyrin/coproporphyrin ferrochelatase: hemZ (BN197_4921).

Shikimate pathway, phosphoenolpyruvate + erythrose-4P => chorismate (module M00022, complete in this genome)
1. Phosphoenolpyruvate + D-Erythrose 4-phosphate <=> 2-Dehydro-3-deoxy-D-arabino-heptonate 7-phosphate. Phosphoenolpyruvate + D-Erythrose 4-phosphate + H2O <=> 2-Dehydro-3-deoxy-D-arabino-heptonate 7-phosphate + Orthophosphate (R01826, EC 2.5.1.54). Catalysed by 3-deoxy-7-phosphoheptulonate synthase: aroG (BN197_3851).
2. 2-Dehydro-3-deoxy-D-arabino-heptonate 7-phosphate <=> 3-Dehydroquinate. 2-Dehydro-3-deoxy-D-arabino-heptonate 7-phosphate <=> 3-Dehydroquinate + Orthophosphate (R03083, EC 4.2.3.4). Catalysed by 3-dehydroquinate synthase: aroB (BN197_3721).
3. 3-Dehydroquinate <=> 3-Dehydroshikimate. 3-Dehydroquinate <=> 3-Dehydroshikimate + H2O (R03084, EC 4.2.1.10). Catalysed by 3-dehydroquinate dehydratase / shikimate dehydrogenase: aroE (BN197_3731).
4. 3-Dehydroshikimate <=> Shikimate. Shikimate + NADP+ <=> 3-Dehydroshikimate + NADPH + H+ (R02413, EC 1.1.1.25). Catalysed by 3-dehydroquinate dehydratase / shikimate dehydrogenase: aroE.
5. Shikimate <=> Shikimate 3-phosphate. ATP + Shikimate <=> ADP + Shikimate 3-phosphate (R02412, EC 2.7.1.71). Catalysed by shikimate kinase: aroL (BN197_3701).
6. Shikimate 3-phosphate <=> 5-O-(1-Carboxyvinyl)-3-phosphoshikimate. Phosphoenolpyruvate + Shikimate 3-phosphate <=> Orthophosphate + 5-O-(1-Carboxyvinyl)-3-phosphoshikimate (R03460, EC 2.5.1.19). Catalysed by 3-phosphoshikimate 1-carboxyvinyltransferase: aroA (BN197_3691).
7. 5-O-(1-Carboxyvinyl)-3-phosphoshikimate <=> Chorismate. 5-O-(1-Carboxyvinyl)-3-phosphoshikimate <=> Chorismate + Orthophosphate (R01714, EC 4.2.3.5). Catalysed by chorismate synthase: aroC (BN197_3711).

Riboflavin biosynthesis, plants and bacteria, GTP => riboflavin/FMN/FAD (module M00125, partly present)
1. GTP <=> 2,5-Diamino-6-(5-phospho-D-ribosylamino)pyrimidin-4(3H)-one. GTP + 4 H2O <=> Formate + 2,5-Diamino-6-(5-phospho-D-ribosylamino)pyrimidin-4(3H)-one + 2 Orthophosphate (R00425, EC 3.5.4.25). Catalysed by 3,4-dihydroxy 2-butanone 4-phosphate synthase / GTP cyclohydrolase II: ribA (BN197_7411).
2. 2,5-Diamino-6-(5-phospho-D-ribosylamino)pyrimidin-4(3H)-one <=> 5-Amino-6-(5'-phosphoribosylamino)uracil. 2,5-Diamino-6-(5-phospho-D-ribosylamino)pyrimidin-4(3H)-one + H2O <=> 5-Amino-6-(5'-phosphoribosylamino)uracil + Ammonia (R03459, EC 3.5.4.26). Catalysed by diaminohydroxyphosphoribosylaminopyrimidine deaminase / 5-amino-6-(5-phosphoribosylamino)uracil reductase: ribD (BN197_7401).
3. 5-Amino-6-(5'-phosphoribosylamino)uracil <=> 5-Amino-6-(5'-phospho-D-ribitylamino)uracil. 5-Amino-6-(5'-phospho-D-ribitylamino)uracil + NADP+ <=> 5-Amino-6-(5'-phosphoribosylamino)uracil + NADPH + H+ (R03458, EC 1.1.1.193). Catalysed by diaminohydroxyphosphoribosylaminopyrimidine deaminase / 5-amino-6-(5-phosphoribosylamino)uracil reductase: ribD.
4. 5-Amino-6-(5'-phospho-D-ribitylamino)uracil <=> 5-Amino-6-(1-D-ribitylamino)uracil. Reaction R07280. No gene is listed for this step.
5. New starting compound: D-Ribulose 5-phosphate <=> L-3,4-Dihydroxybutan-2-one 4-phosphate. D-Ribulose 5-phosphate <=> L-3,4-Dihydroxybutan-2-one 4-phosphate + Formate (R07281, EC 4.1.99.12). Catalysed by 3,4-dihydroxy 2-butanone 4-phosphate synthase / GTP cyclohydrolase II: ribA.
6. 5-Amino-6-(1-D-ribitylamino)uracil + L-3,4-Dihydroxybutan-2-one 4-phosphate <=> 6,7-Dimethyl-8-(D-ribityl)lumazine. 5-Amino-6-(1-D-ribitylamino)uracil + L-3,4-Dihydroxybutan-2-one 4-phosphate <=> 6,7-Dimethyl-8-(D-ribityl)lumazine + 2 H2O + Orthophosphate (R04457, EC 2.5.1.78). Catalysed by 6,7-dimethyl-8-ribityllumazine synthase: ribH (BN197_7421).
7. 6,7-Dimethyl-8-(D-ribityl)lumazine <=> Riboflavin. 2 6,7-Dimethyl-8-(D-ribityl)lumazine <=> Riboflavin + 5-Amino-6-(1-D-ribitylamino)uracil (R00066, EC 2.5.1.9). Catalysed by riboflavin synthase: ribC (BN197_4091).
8. Riboflavin <=> FMN. ATP + Riboflavin <=> ADP + FMN (R00549, EC 2.7.1.26). Catalysed by riboflavin kinase / FMN adenylyltransferase: ribF (BN197_0941).
9. FMN <=> FAD. ATP + FMN <=> Diphosphate + FAD (R00161, EC 2.7.7.2). Catalysed by riboflavin kinase / FMN adenylyltransferase: ribF.

C5 isoprenoid biosynthesis, non-mevalonate pathway (module M00096, partly present)
1. D-Glyceraldehyde 3-phosphate + Pyruvate <=> 1-Deoxy-D-xylulose 5-phosphate. Pyruvate + D-Glyceraldehyde 3-phosphate <=> 1-Deoxy-D-xylulose 5-phosphate + CO2 (R05636, EC 2.2.1.7). Catalysed by 1-deoxy-D-xylulose-5-phosphate synthase: dxs (BN197_3331).
2. 1-Deoxy-D-xylulose 5-phosphate <=> 2-C-Methyl-D-erythritol 4-phosphate. 2-C-Methyl-D-erythritol 4-phosphate + NADP+ <=> 1-Deoxy-D-xylulose 5-phosphate + NADPH + H+ (R05688, EC 1.1.1.267). Catalysed by 1-deoxy-D-xylulose-5-phosphate reductoisomerase: dxr (BN197_0721).
3. 2-C-Methyl-D-erythritol 4-phosphate <=> 4-(Cytidine 5'-diphospho)-2-C-methyl-D-erythritol. 2-C-Methyl-D-erythritol 4-phosphate + CTP <=> 4-(Cytidine 5'-diphospho)-2-C-methyl-D-erythritol + Diphosphate (R05633, EC 2.7.7.60). Catalysed by 2-C-methyl-D-erythritol 4-phosphate cytidylyltransferase: ispD (BN197_4691).
4. 4-(Cytidine 5'-diphospho)-2-C-methyl-D-erythritol <=> 2-Phospho-4-(cytidine 5'-diphospho)-2-C-methyl-D-erythritol. 4-(Cytidine 5'-diphospho)-2-C-methyl-D-erythritol + ATP <=> 2-Phospho-4-(cytidine 5'-diphospho)-2-C-methyl-D-erythritol + ADP (R05634, EC 2.7.1.148). Catalysed by 4-diphosphocytidyl-2-C-methyl-D-erythritol kinase: ispE (BN197_8151).
5. 2-Phospho-4-(cytidine 5'-diphospho)-2-C-methyl-D-erythritol <=> 2-C-Methyl-D-erythritol 2,4-cyclodiphosphate. 2-Phospho-4-(cytidine 5'-diphospho)-2-C-methyl-D-erythritol <=> 2-C-Methyl-D-erythritol 2,4-cyclodiphosphate + CMP (R05637, EC 4.6.1.12). Catalysed by 2-C-methyl-D-erythritol 2,4-cyclodiphosphate synthase: ispF (BN197_4401).
6. 2-C-Methyl-D-erythritol 2,4-cyclodiphosphate <=> 1-Hydroxy-2-methyl-2-butenyl 4-diphosphate. 2-C-Methyl-D-erythritol 2,4-cyclodiphosphate + 2 Reduced ferredoxin <=> 1-Hydroxy-2-methyl-2-butenyl 4-diphosphate + H2O + 2 Oxidized ferredoxin (R08689, EC 1.17.7.1). Catalysed by (E)-4-hydroxy-3-methylbut-2-enyl-diphosphate synthase: gcpE (BN197_0581). Alternatively: 1-Hydroxy-2-methyl-2-butenyl 4-diphosphate + H2O + Oxidized flavodoxin <=> 2-C-Methyl-D-erythritol 2,4-cyclodiphosphate + Reduced flavodoxin (R10859, EC 1.17.7.3). Catalysed by (E)-4-hydroxy-3-methylbut-2-enyl-diphosphate synthase: gcpE.
7. 1-Hydroxy-2-methyl-2-butenyl 4-diphosphate <=> Isopentenyl diphosphate. 1-Hydroxy-2-methyl-2-butenyl 4-diphosphate + 2 Reduced ferredoxin + 2 H+ <=> Isopentenyl diphosphate + 2 Oxidized ferredoxin + H2O (R05884, EC 1.17.7.4). Catalysed by 4-hydroxy-3-methylbut-2-en-1-yl diphosphate reductase: ispH (BN197_8731).
8. Isopentenyl diphosphate <=> Dimethylallyl diphosphate. Reaction R01123. No gene is listed for this step.

Lysine biosynthesis, DAP aminotransferase pathway, aspartate => lysine (module M00527, partly present)
1. L-Aspartate <=> 4-Phospho-L-aspartate. ATP + L-Aspartate <=> ADP + 4-Phospho-L-aspartate (R00480, EC 2.7.2.4). Catalysed by aspartate kinase: lysC (BN197_3651).
2. 4-Phospho-L-aspartate <=> L-Aspartate 4-semialdehyde. L-Aspartate 4-semialdehyde + Orthophosphate + NADP+ <=> 4-Phospho-L-aspartate + NADPH + H+ (R02291, EC 1.2.1.11). Catalysed by aspartate-semialdehyde dehydrogenase: asd (BN197_3661).
3. L-Aspartate 4-semialdehyde <=> (2S,4S)-4-Hydroxy-2,3,4,5-tetrahydrodipicolinate. L-Aspartate 4-semialdehyde + Pyruvate <=> (2S,4S)-4-Hydroxy-2,3,4,5-tetrahydrodipicolinate + H2O (R10147, EC 4.3.3.7). Catalysed by 4-hydroxy-tetrahydrodipicolinate synthase: dapA (BN197_3641).
4. (2S,4S)-4-Hydroxy-2,3,4,5-tetrahydrodipicolinate <=> 2,3,4,5-Tetrahydrodipicolinate. 2,3,4,5-Tetrahydrodipicolinate + NAD+ + H2O <=> (2S,4S)-4-Hydroxy-2,3,4,5-tetrahydrodipicolinate + NADH + H+ (R04198, EC 1.17.1.8). Catalysed by 4-hydroxy-tetrahydrodipicolinate reductase: dapB (BN197_3671). Alternatively: 2,3,4,5-Tetrahydrodipicolinate + NADP+ + H2O <=> (2S,4S)-4-Hydroxy-2,3,4,5-tetrahydrodipicolinate + NADPH + H+ (R04199, EC 1.17.1.8). Catalysed by 4-hydroxy-tetrahydrodipicolinate reductase: dapB.
5. 2,3,4,5-Tetrahydrodipicolinate <=> LL-2,6-Diaminoheptanedioate. LL-2,6-Diaminoheptanedioate + 2-Oxoglutarate <=> 2,3,4,5-Tetrahydrodipicolinate + L-Glutamate + H2O (R07613, EC 2.6.1.83). Catalysed by LL-diaminopimelate aminotransferase: dapL (BN197_3941).
6. LL-2,6-Diaminoheptanedioate <=> meso-2,6-Diaminoheptanedioate (R02735, EC 5.1.1.7). Catalysed by diaminopimelate epimerase: dapF (BN197_4361).
7. meso-2,6-Diaminoheptanedioate <=> L-Lysine. Reaction R00451. No gene is listed for this step.

Trehalose biosynthesis, D-glucose-1P => trehalose (module M00565, partly present)
1. D-Glucose 1-phosphate <=> ADP-glucose. ATP + D-Glucose 1-phosphate <=> Diphosphate + ADP-glucose (R00948, EC 2.7.7.27). Catalysed by glucose-1-phosphate adenylyltransferase: glgC (BN197_4961).
2. ADP-glucose <=> Amylose. ADP-glucose + Amylose <=> ADP + Amylose (R02421, EC 2.4.1.21). Catalysed by starch synthase: glgA (BN197_8091).
3. Amylose <=> Starch (R02110, EC 2.4.1.18). Catalysed by 1,4-alpha-glucan branching enzyme: glgB (BN197_8801).
4. Starch <=> Maltodextrin. Starch + n H2O <=> (n+1) Maltodextrin (R11261, EC 3.2.1.68). Catalysed by isoamylase: BN197_0431.
5. Maltodextrin <=> 1-alpha-D-[(1->4)-alpha-D-Glucosyl](n-1)-alpha-D-glucopyranoside. Reaction R01824. No gene is listed for this step.
6. 1-alpha-D-[(1->4)-alpha-D-Glucosyl](n-1)-alpha-D-glucopyranoside <=> alpha,alpha-Trehalose. Reaction R11256. No gene is listed for this step.

C10-C20 isoprenoid biosynthesis, bacteria (module M00364, partly present)
1. Dimethylallyl diphosphate + Isopentenyl diphosphate <=> Geranyl diphosphate. Dimethylallyl diphosphate + Isopentenyl diphosphate <=> Diphosphate + Geranyl diphosphate (R01658, EC 2.5.1.1). Catalysed by geranylgeranyl diphosphate synthase, type II: ispA (BN197_6371).
2. Geranyl diphosphate + Isopentenyl diphosphate <=> trans,trans-Farnesyl diphosphate. Geranyl diphosphate + Isopentenyl diphosphate <=> Diphosphate + trans,trans-Farnesyl diphosphate (R02003, EC 2.5.1.10). Catalysed by geranylgeranyl diphosphate synthase, type II: ispA.
3. trans,trans-Farnesyl diphosphate + Isopentenyl diphosphate <=> Geranylgeranyl diphosphate. trans,trans-Farnesyl diphosphate + Isopentenyl diphosphate <=> Diphosphate + Geranylgeranyl diphosphate (R02061, EC 2.5.1.29). Catalysed by geranylgeranyl diphosphate synthase, type II: ispA.

Further reactions
trans-Anhydromevalonate 5-phosphate <=> Isopentenyl phosphate. trans-Anhydromevalonate 5-phosphate <=> Isopentenyl phosphate + CO2 (R12895, EC 4.1.1.126). Catalysed by flavin prenyltransferase: BN197_2191.
Glycine <=> L-Serine. 5,10-Methylenetetrahydrofolate + Glycine + H2O <=> Tetrahydrofolate + L-Serine (R00945, EC 2.1.2.1). Catalysed by glycine hydroxymethyltransferase: glyA (BN197_4381).
Glycine <=> Ammonia. Glycine + Tetrahydrofolate + NAD+ <=> 5,10-Methylenetetrahydrofolate + Ammonia + CO2 + NADH + H+ (R01221, EC 1.4.1.27). Catalysed by dihydrolipoyl dehydrogenase: lpdA (BN197_5651); glycine cleavage system H protein: gcsH (BN197_2821).
Demethylmenaquinol <=> Menaquinol. Demethylmenaquinol + S-Adenosyl-L-methionine <=> Menaquinol + S-Adenosyl-L-homocysteine (R09736, EC 2.1.1.163). Catalysed by demethylmenaquinone methyltransferase / 2-methoxy-6-polyprenyl-1,4-benzoquinol methylase: ubiE (BN197_4341).
4-Hydroxybenzoate + all-trans-Polyprenyl diphosphate <=> 4-Hydroxy-3-polyprenylbenzoate. all-trans-Polyprenyl diphosphate + 4-Hydroxybenzoate <=> 4-Hydroxy-3-polyprenylbenzoate + Diphosphate (R05000, EC 2.5.1.39). Catalysed by 4-hydroxybenzoate polyprenyltransferase: ubiA (BN197_2181).
4-Hydroxy-3-polyprenylbenzoate <=> 2-Polyprenylphenol. 2-Polyprenylphenol + CO2 <=> 4-Hydroxy-3-polyprenylbenzoate (R04985, EC 4.1.1.98). Catalysed by flavin prenyltransferase: BN197_2191.
2-Methoxy-6-all-trans-polyprenyl-1,4-benzoquinol <=> 5-Methoxy-2-methyl-3-(all-trans-polyprenyl)benzene-1,4-diol. S-Adenosyl-L-methionine + 2-Methoxy-6-all-trans-polyprenyl-1,4-benzoquinol <=> S-Adenosyl-L-homocysteine + 5-Methoxy-2-methyl-3-(all-trans-polyprenyl)benzene-1,4-diol (R09737, EC 2.1.1.201). Catalysed by demethylmenaquinone methyltransferase / 2-methoxy-6-polyprenyl-1,4-benzoquinol methylase: ubiE.
D-Mannose 6-phosphate <=> D-Mannose 1-phosphate (R01818, EC 5.4.2.8). Catalysed by phosphomannomutase: mrsA (BN197_2951).
Anthraniloyl-CoA <=> 2-Methylquinolin-4-ol. Anthraniloyl-CoA + 2 Malonyl-CoA <=> 2-Methylquinolin-4-ol + 3 CO2 + 3 CoA (R12049, EC 2.3.1.-). Catalysed by acyl carrier protein: acpP (BN197_2361).
Indoleglycerol phosphate <=> Indole. Indoleglycerol phosphate <=> Indole + D-Glyceraldehyde 3-phosphate (R02340, EC 4.2.1.20). Catalysed by tryptophan synthase alpha chain: trpA (BN197_1701); tryptophan synthase beta chain: trpB (BN197_1691).
(S)-Malate <=> Oxaloacetate. (S)-Malate + NAD+ <=> Oxaloacetate + NADH + H+ (R00342, EC 1.1.1.37). Catalysed by malate dehydrogenase: mdhC (BN197_3791).
Indoleglycerol phosphate <=> L-Tryptophan. L-Serine + Indoleglycerol phosphate <=> L-Tryptophan + D-Glyceraldehyde 3-phosphate + H2O (R02722, EC 4.2.1.20). Catalysed by tryptophan synthase alpha chain: trpA; tryptophan synthase beta chain: trpB.
Phenylpyruvate <=> L-Phenylalanine. L-Phenylalanine + 2-Oxoglutarate <=> Phenylpyruvate + L-Glutamate (R00694, EC 2.6.1.1). Catalysed by aspartate aminotransferase: aspC (BN197_6461).
trans,trans-Farnesyl diphosphate <=> di-trans,poly-cis-Undecaprenyl diphosphate. trans,trans-Farnesyl diphosphate + 8 Isopentenyl diphosphate <=> di-trans,poly-cis-Undecaprenyl diphosphate + 8 Diphosphate (R06447, EC 2.5.1.31). Catalysed by undecaprenyl diphosphate synthase: uppS (BN197_4571).
Acyl-carrier protein + Malonyl-CoA <=> Malonyl-[acyl-carrier protein]. Malonyl-CoA + Acyl-carrier protein <=> CoA + Malonyl-[acyl-carrier protein] (R01626, EC 2.3.1.39). Catalysed by [acyl-carrier-protein] S-malonyltransferase: fabD (BN197_2381).
Acetyl-CoA <=> Malonyl-CoA. ATP + Acetyl-CoA + HCO3- <=> ADP + Orthophosphate + Malonyl-CoA (R00742, EC 6.4.1.2). Catalysed by acetyl-CoA carboxylase, biotin carboxylase subunit: accC (BN197_1251); acetyl-CoA carboxylase carboxyl transferase subunit alpha: accA (BN197_2651); acetyl-CoA carboxylase carboxyl transferase subunit beta: accD (BN197_2931); acetyl-CoA carboxylase biotin carboxyl carrier protein: accB (BN197_1241).
Malonyl-CoA <=> Dodecanoyl-[acyl-carrier protein]. Malonyl-CoA + Acetyl-CoA <=> Dodecanoyl-[acyl-carrier protein] (R11671). Catalysed by 3-oxoacyl-[acyl-carrier protein] reductase: fabG (BN197_2371); enoyl-[acyl-carrier protein] reductase I: fabI (BN197_1051); [acyl-carrier-protein] S-malonyltransferase: fabD.
L-Aspartate <=> Oxaloacetate. L-Aspartate + 2-Oxoglutarate <=> Oxaloacetate + L-Glutamate (R00355, EC 2.6.1.1). Catalysed by aspartate aminotransferase: aspC.
Pyruvate <=> Phosphoenolpyruvate. ATP + Pyruvate <=> ADP + Phosphoenolpyruvate (R00200, EC 2.7.1.40). Catalysed by pyruvate kinase: pykF (BN197_3341).
Pyruvate <=> Acetyl-CoA. Pyruvate + CoA + NAD+ <=> Acetyl-CoA + CO2 + NADH + H+ (R00209, EC 1.2.1.104). Catalysed by pyruvate dehydrogenase E1 component subunit alpha: pdhA (BN197_2451); pyruvate dehydrogenase E1 component subunit beta: pdhB (BN197_2461); dihydrolipoyl dehydrogenase: lpdA; pyruvate dehydrogenase E2 component (dihydrolipoyllysine-residue acetyltransferase): pdhC (BN197_2471).
Oxaloacetate <=> Phosphoenolpyruvate. GTP + Oxaloacetate <=> GDP + Phosphoenolpyruvate + CO2 (R00431, EC 4.1.1.32). Catalysed by phosphoenolpyruvate carboxykinase (GTP): pckA (BN197_7201).
Oxaloacetate <=> Phosphoenolpyruvate. ITP + Oxaloacetate <=> IDP + Phosphoenolpyruvate + CO2 (R00726, EC 4.1.1.32). Catalysed by phosphoenolpyruvate carboxykinase (GTP): pckA.
4-Coumarate <=> 4-Hydroxystyrene. 4-Coumarate <=> 4-Hydroxystyrene + CO2 (R02952, EC 4.1.1.102). Catalysed by flavin prenyltransferase: BN197_2191.
L-Tyrosine <=> 3-(4-Hydroxyphenyl)pyruvate. L-Tyrosine + 2-Oxoglutarate <=> 3-(4-Hydroxyphenyl)pyruvate + L-Glutamate (R00734, EC 2.6.1.1). Catalysed by aspartate aminotransferase: aspC.
Dimethylallyl diphosphate <=> tRNA containing 6-isopentenyladenosine. Dimethylallyl diphosphate + tRNA adenine <=> Diphosphate + tRNA containing 6-isopentenyladenosine (R01122, EC 2.5.1.75). Catalysed by tRNA dimethylallyltransferase: miaA (BN197_7761).
Dimethylallyl diphosphate <=> 1-Hydroxy-2-methyl-2-butenyl 4-diphosphate. Dimethylallyl diphosphate + 2 Oxidized ferredoxin + H2O <=> 1-Hydroxy-2-methyl-2-butenyl 4-diphosphate + 2 Reduced ferredoxin + 2 H+ (R08210, EC 1.17.7.4). Catalysed by 4-hydroxy-3-methylbut-2-en-1-yl diphosphate reductase: ispH.
3-[(1-Carboxyvinyl)oxy]benzoate <=> 6-Amino-6-deoxyfutalosine. S-Adenosyl-L-methionine + 3-[(1-Carboxyvinyl)oxy]benzoate + H2O <=> 6-Amino-6-deoxyfutalosine + L-Methionine + HCO3- (R10667, EC 2.5.1.120). Catalysed by aminodeoxyfutalosine synthase: BN197_4321.
Dehypoxanthine futalosine <=> Cyclic dehypoxanthine futalosine. Dehypoxanthine futalosine + S-Adenosyl-L-methionine <=> Cyclic dehypoxanthine futalosine + 5'-Deoxyadenosine + L-Methionine (R08588, EC 1.21.98.1). Catalysed by cyclic dehypoxanthinyl futalosine synthase: BN197_7771.
L-Valine <=> 3-Methyl-2-oxobutanoic acid. L-Valine + H2O + NAD+ <=> 3-Methyl-2-oxobutanoic acid + Ammonia + NADH + H+ (R01434, EC 1.4.1.9). Catalysed by leucine dehydrogenase: ldh (BN197_7831).
L-Isoleucine <=> (S)-3-Methyl-2-oxopentanoic acid. L-Isoleucine + NAD+ + H2O <=> (S)-3-Methyl-2-oxopentanoic acid + Ammonia + NADH + H+ (R02196, EC 1.4.1.9). Catalysed by leucine dehydrogenase: ldh.
2-Oxoglutarate <=> Succinyl-CoA. 2-Oxoglutarate + CoA + NAD+ <=> Succinyl-CoA + CO2 + NADH + H+ (R08549, EC 1.2.1.105). Catalysed by 2-oxoglutarate dehydrogenase E1 component: sucA (BN197_0551); dihydrolipoyl dehydrogenase: lpdA; 2-oxoglutarate dehydrogenase E2 component (dihydrolipoamide succinyltransferase): sucB (BN197_0561), sucB_1 (BN197_4041).
Uroporphyrinogen I <=> Coproporphyrinogen I. Uroporphyrinogen I <=> Coproporphyrinogen I + 4 CO2 (R04972, EC 4.1.1.37). Catalysed by uroporphyrinogen decarboxylase: hemE.
Coproporphyrinogen III <=> Coproporphyrin III. Coproporphyrinogen III + 3 Oxygen <=> Coproporphyrin III + 3 Hydrogen peroxide (R04178, EC 1.3.3.15). Catalysed by protoporphyrinogen/coproporphyrinogen III oxidase: hemG.
3-Phospho-D-glycerate <=> 3-Phospho-D-glyceroyl phosphate. ATP + 3-Phospho-D-glycerate <=> ADP + 3-Phospho-D-glyceroyl phosphate (R01512, EC 2.7.2.3). Catalysed by phosphoglycerate kinase: pgk (BN197_7031).
2-Phospho-D-glycerate <=> Phosphoenolpyruvate. 2-Phospho-D-glycerate <=> Phosphoenolpyruvate + H2O (R00658, EC 4.2.1.11). Catalysed by enolase 1/2/3: eno (BN197_5951).
2-Phospho-D-glycerate <=> 3-Phospho-D-glycerate (R01518, EC 5.4.2.11). Catalysed by 2,3-bisphosphoglycerate-dependent phosphoglycerate mutase: pgmA (BN197_7321).
CDP-diacylglycerol <=> Phosphatidylserine. CDP-diacylglycerol + L-Serine <=> CMP + Phosphatidylserine (R01800, EC 2.7.8.8). Catalysed by CDP-diacylglycerol---serine O-phosphatidyltransferase: pssA (BN197_8391).
Phosphatidylserine <=> Phosphatidylethanolamine. Phosphatidylserine <=> Phosphatidylethanolamine + CO2 (R02055, EC 4.1.1.65). Catalysed by phosphatidylserine decarboxylase: psdD (BN197_7091).
Phosphatidate <=> CDP-diacylglycerol. CTP + Phosphatidate <=> Diphosphate + CDP-diacylglycerol (R01799, EC 2.7.7.41). Catalysed by phosphatidate cytidylyltransferase: cdsA (BN197_4581).
Phosphatidate <=> 1-Acyl-sn-glycerol 3-phosphate. Phosphatidate + CoA <=> 1-Acyl-sn-glycerol 3-phosphate + Acyl-CoA (R02241, EC 2.3.1.51). Catalysed by 1-acyl-sn-glycerol-3-phosphate acyltransferase: plsC (BN197_4601), BN197_7851.
ADP <=> ATP. ATP + NDP <=> ADP + Nucleoside triphosphate (R00331, EC 2.7.4.6). Catalysed by nucleoside-diphosphate kinase: ndk (BN197_5081).
sn-Glycerol 3-phosphate <=> Glycerone phosphate. sn-Glycerol 3-phosphate + NAD+ <=> Glycerone phosphate + NADH + H+ (R00842, EC 1.1.1.94). Catalysed by glycerol-3-phosphate dehydrogenase (NAD(P)+): gpdA (BN197_7241).
sn-Glycerol 3-phosphate <=> Glycerone phosphate. sn-Glycerol 3-phosphate + NADP+ <=> Glycerone phosphate + NADPH + H+ (R00844, EC 1.1.1.94). Catalysed by glycerol-3-phosphate dehydrogenase (NAD(P)+): gpdA.
D-Ribulose 5-phosphate <=> D-Xylulose 5-phosphate (R01529, EC 5.1.3.1). Catalysed by ribulose-phosphate 3-epimerase: araD (BN197_1221).
2-Polyprenyl-6-methoxy-1,4-benzoquinone <=> 2-Polyprenyl-3-methyl-6-methoxy-1,4-benzoquinone. 2-Polyprenyl-6-methoxy-1,4-benzoquinone + S-Adenosyl-L-methionine <=> 2-Polyprenyl-3-methyl-6-methoxy-1,4-benzoquinone + S-Adenosyl-L-homocysteine (R08774). Catalysed by demethylmenaquinone methyltransferase / 2-methoxy-6-polyprenyl-1,4-benzoquinol methylase: ubiE.
D-Fructose 6-phosphate <=> D-Fructose 1,6-bisphosphate. ATP + D-Fructose 6-phosphate <=> ADP + D-Fructose 1,6-bisphosphate (R00756, EC 2.7.1.11). Catalysed by 6-phosphofructokinase 1: pfkA (BN197_2041).
D-Fructose 1,6-bisphosphate <=> Glycerone phosphate + D-Glyceraldehyde 3-phosphate (R01068, EC 4.1.2.13). Catalysed by fructose-bisphosphate aldolase, class I: dhnA (BN197_2141).
D-Glyceraldehyde 3-phosphate <=> Glycerone phosphate (R01015, EC 5.3.1.1). Catalysed by triosephosphate isomerase (TIM): tpiS (BN197_3291).
D-Glyceraldehyde 3-phosphate <=> 3-Phospho-D-glyceroyl phosphate. D-Glyceraldehyde 3-phosphate + Orthophosphate + NAD+ <=> 3-Phospho-D-glyceroyl phosphate + NADH + H+ (R01061, EC 1.2.1.12). Catalysed by glyceraldehyde 3-phosphate dehydrogenase (phosphorylating): gapA (BN197_5131).
D-Glyceraldehyde 3-phosphate + D-Fructose 6-phosphate <=> D-Erythrose 4-phosphate + D-Xylulose 5-phosphate. D-Fructose 6-phosphate + D-Glyceraldehyde 3-phosphate <=> D-Erythrose 4-phosphate + D-Xylulose 5-phosphate (R01067, EC 2.2.1.1). Catalysed by transketolase: tktB (BN197_7601).
D-Glyceraldehyde 3-phosphate + Sedoheptulose 7-phosphate <=> D-Xylulose 5-phosphate + D-Ribose 5-phosphate. Sedoheptulose 7-phosphate + D-Glyceraldehyde 3-phosphate <=> D-Ribose 5-phosphate + D-Xylulose 5-phosphate (R01641, EC 2.2.1.1). Catalysed by transketolase: tktB.
D-Ribose 5-phosphate <=> D-Ribulose 5-phosphate (R01056, EC 5.3.1.6). Catalysed by ribose 5-phosphate isomerase A: rpiA (BN197_2121).
D-Glyceraldehyde 3-phosphate + Sedoheptulose 7-phosphate <=> D-Erythrose 4-phosphate + D-Fructose 6-phosphate. Sedoheptulose 7-phosphate + D-Glyceraldehyde 3-phosphate <=> D-Erythrose 4-phosphate + D-Fructose 6-phosphate (R08575, EC 2.2.1.2). Catalysed by transaldolase: tal (BN197_3131).
D-Fructose 6-phosphate <=> D-Fructose 1,6-bisphosphate. Diphosphate + D-Fructose 6-phosphate <=> Orthophosphate + D-Fructose 1,6-bisphosphate (R00764, EC 2.7.1.90). Catalysed by diphosphate-dependent phosphofructokinase: pfkA_2 (BN197_2061).
2-Oxoadipate <=> Glutaryl-CoA. 2-Oxoadipate + CoA + NAD+ <=> Glutaryl-CoA + CO2 + NADH + H+ (R01933, EC 1.2.1.-). Catalysed by dihydrolipoyl dehydrogenase: lpdA; 2-oxoglutarate dehydrogenase E2 component (dihydrolipoamide succinyltransferase): sucB, sucB_1.
Indole <=> L-Tryptophan. L-Serine + Indole <=> L-Tryptophan + H2O (R00674, EC 4.2.1.20). Catalysed by tryptophan synthase alpha chain: trpA; tryptophan synthase beta chain: trpB.
L-Arginine <=> Agmatine. L-Arginine <=> Agmatine + CO2 (R00566, EC 4.1.1.19). Catalysed by arginine decarboxylase: BN197_3761.
(S)-Malate <=> Fumarate. (S)-Malate <=> Fumarate + H2O (R01082, EC 4.2.1.2). Catalysed by fumarate hydratase, class II: fumC (BN197_8691).
alpha-D-Glucose 6-phosphate <=> beta-D-Glucose 6-phosphate (R02739, EC 5.3.1.9). Catalysed by glucose-6-phosphate isomerase: pgi (BN197_3811).
beta-D-Glucose 6-phosphate <=> D-Glucono-1,5-lactone 6-phosphate. beta-D-Glucose 6-phosphate + NADP+ <=> D-Glucono-1,5-lactone 6-phosphate + NADPH + H+ (R02736, EC 1.1.1.363, 1.1.1.49). Catalysed by glucose-6-phosphate 1-dehydrogenase: zwf (BN197_1841).
D-Glucono-1,5-lactone 6-phosphate <=> 6-Phospho-D-gluconate. D-Glucono-1,5-lactone 6-phosphate + H2O <=> 6-Phospho-D-gluconate (R02035, EC 3.1.1.31). Catalysed by 6-phosphogluconolactonase: devB (BN197_1851).
6-Phospho-D-gluconate <=> D-Ribulose 5-phosphate. 6-Phospho-D-gluconate + NADP+ <=> D-Ribulose 5-phosphate + CO2 + NADPH + H+ (R01528, EC 1.1.1.44). Catalysed by 6-phosphogluconate dehydrogenase: gnd (BN197_0641).
6-Phospho-D-gluconate <=> D-Ribulose 5-phosphate. 6-Phospho-D-gluconate + NAD+ <=> D-Ribulose 5-phosphate + CO2 + NADH + H+ (R10221, EC 1.1.1.343). Catalysed by 6-phosphogluconate dehydrogenase: gnd.
beta-D-Glucose 6-phosphate <=> D-Glucono-1,5-lactone 6-phosphate. beta-D-Glucose 6-phosphate + NAD+ <=> D-Glucono-1,5-lactone 6-phosphate + NADH + H+ (R10907, EC 1.1.1.363). Catalysed by glucose-6-phosphate 1-dehydrogenase: zwf.
alpha-D-Glucose 6-phosphate <=> beta-D-Fructose 6-phosphate (R02740, EC 5.3.1.9). Catalysed by glucose-6-phosphate isomerase: pgi.
alpha-D-Glucose 6-phosphate <=> D-Fructose 6-phosphate (R13199, EC 5.3.1.9). Catalysed by glucose-6-phosphate isomerase: pgi.
D-Glucose 6-phosphate <=> D-Fructose 6-phosphate (R00771, EC 5.3.1.9). Catalysed by glucose-6-phosphate isomerase: pgi.
Starch <=> D-Glucose 1-phosphate. Starch + Orthophosphate <=> Amylose + D-Glucose 1-phosphate (R02111, EC 2.4.1.1). Catalysed by glycogen phosphorylase: glgP (BN197_2481); 4-alpha-glucanotransferase: malQ (BN197_0881).
Succinate <=> Succinyl-CoA. ATP + Succinate + CoA <=> ADP + Orthophosphate + Succinyl-CoA (R00405, EC 6.2.1.5). Catalysed by succinyl-CoA synthetase alpha subunit: sucD (BN197_8351); succinyl-CoA synthetase beta subunit: sucC (BN197_8341).
Fe-coproporphyrin III <=> Coproporphyrin III. Fe-coproporphyrin III + 2 H+ <=> Coproporphyrin III + Fe2+ (R11329, EC 4.99.1.9). Catalysed by protoporphyrin/coproporphyrin ferrochelatase: hemZ.
Aminofructose 6-phosphate <=> Iminoerythrose 4-phosphate. Aminofructose 6-phosphate + D-Ribose 5-phosphate <=> Iminoerythrose 4-phosphate + Sedoheptulose 7-phosphate (R06590, EC 2.2.1.1). Catalysed by transketolase: tktB.
AMP <=> ADP. ATP + AMP <=> 2 ADP (R00127, EC 2.7.4.3). Catalysed by adenylate kinase: adk (BN197_1291).
Xanthosine 5'-phosphate <=> Xanthosine. Xanthosine 5'-phosphate + H2O <=> Xanthosine + Orthophosphate (R02719, EC 3.1.3.5). Catalysed by 5'/3'-nucleotidase: surE (BN197_2171).
L-Leucine <=> 4-Methyl-2-oxopentanoate. L-Leucine + H2O + NAD+ <=> 4-Methyl-2-oxopentanoate + Ammonia + NADH + H+ (R01088, EC 1.4.1.9). Catalysed by leucine dehydrogenase: ldh.
Apo-[acyl-carrier protein] <=> Acyl-carrier protein. CoA + Apo-[acyl-carrier protein] <=> Adenosine 3',5'-bisphosphate + Acyl-carrier protein (R01625, EC 2.7.8.7). Catalysed by holo-[acyl-carrier protein] synthase: acpS (BN197_1011).
2-Octaprenyl-6-methoxy-1,4-benzoquinone <=> 2-Octaprenyl-3-methyl-6-methoxy-1,4-benzoquinone. 2-Octaprenyl-6-methoxy-1,4-benzoquinone + S-Adenosyl-L-methionine <=> 2-Octaprenyl-3-methyl-6-methoxy-1,4-benzoquinone + S-Adenosyl-L-homocysteine (R04990). Catalysed by demethylmenaquinone methyltransferase / 2-methoxy-6-polyprenyl-1,4-benzoquinol methylase: ubiE.
(S)-3-Methyl-2-oxopentanoic acid + Enzyme N6-(lipoyl)lysine <=> [Dihydrolipoyllysine-residue (2-methylpropanoyl)transferase] S-(2-methylbutanoyl)dihydrolipoyllysine + CO2 (R04225, EC 1.2.4.4). Catalysed by 2-oxoisovalerate dehydrogenase E1 component: BN197_3431.
Enzyme N6-(dihydrolipoyl)lysine + NAD+ <=> Enzyme N6-(lipoyl)lysine + NADH + H+ (R07618, EC 1.8.1.4). Catalysed by dihydrolipoyl dehydrogenase: lpdA.

Other genes on the map
plsX (BN197_8231): Fatty acid/phospholipid synthase [K03621; EC 2.3.1.274]

Modules complete in this genome
Shikimate pathway, phosphoenolpyruvate + erythrose-4P => chorismate (M00022)
Heme biosynthesis, plants and bacteria, glutamate => heme (M00121)

Related pathways
Glycolysis / Gluconeogenesis; Citrate cycle (TCA cycle); Pentose phosphate pathway; Mycolic acid biosynthesis; Ubiquinone and other terpenoid-quinone biosynthesis; Purine metabolism; Alanine, aspartate and glutamate metabolism; Glycine, serine and threonine metabolism; Monobactam biosynthesis; Cysteine and methionine metabolism; Valine, leucine and isoleucine degradation; Valine, leucine and isoleucine biosynthesis; Lysine biosynthesis; Phenylalanine, tyrosine and tryptophan biosynthesis; Starch and sucrose metabolism; Glycerophospholipid metabolism; Glyoxylate and dicarboxylate metabolism; Riboflavin metabolism; Pantothenate and CoA biosynthesis; Porphyrin metabolism; Terpenoid backbone biosynthesis
